One subsystem of KBase model GCF_000016565.1, a genome-scale metabolic model of Ectopseudomonas mendocina ymp: 38 reactions and 28 genes.
The model file names no subsystems; reactions are grouped by the subsystem or pathway that their identifiers have in BiGG, VMH, KEGG or MetaCyc, so a group may be only a fragment of its pathway.

- 4 H+ + UroporphyrinogenI <-> 4 CO2 + CoproporphyrinogenI in the cytosol. Uroporphyrinogen I carboxy-lyase (EC 4.1.1.37), encoded by PMEN_RS02735.
- S-Adenosyl-L-methionine + Precorrin 2 <-> S-Adenosyl-homocysteine + H+ + Precorrin 3A in the cytosol. S-Adenosyl-L-methionine:precorrin-4 C20-methyltransferase (EC 2.1.1.130), encoded by PMEN_RS23045.
- H2O + S-Adenosyl-L-methionine + Precorrin 5 <-> S-Adenosyl-homocysteine + Acetate + 2 H+ + Precorrin 6A in the cytosol. Precorrin 5 <=> Precorrin 6X (EC 2.1.1.152), encoded by PMEN_RS23095.
- S-Adenosyl-L-methionine + Cobalt-precorrin 4 <-> S-Adenosyl-homocysteine + H+ + Cobalt-precorrin 5 in the cytosol. cobalt-precorrin-4 methyltransferase (EC 2.1.1.133), encoded by PMEN_RS23125.
- S-Adenosyl-L-methionine + Precorrin 4 <-> S-Adenosyl-homocysteine + H+ + Precorrin 5 in the cytosol. S-adenosyl-L-methionine:precorrin-4 C11 methyltransferase (EC 2.1.1.133), encoded by PMEN_RS23125.
- S-Adenosyl-L-methionine + Precorrin 3B <-> S-Adenosyl-homocysteine + 2 H+ + Precorrin 4 in the cytosol. S-Adenosyl-L-methionine:precorrin-3B C17-methyltransferase (EC 2.1.1.131), encoded by PMEN_RS23120 and PMEN_RS23050.
- S-Adenosyl-L-methionine + Cobalt-precorrin 3 <-> S-Adenosyl-homocysteine + Cobalt-precorrin 4 in the cytosol. precorrin-3B C17-methyltransferase (EC 2.1.1.131), encoded by PMEN_RS23120 and PMEN_RS23050.
- H2O + Cobalt-precorrin 5 <-> Acetaldehyde + Cobalt-precorrin 5B in the cytosol. cobalt-precorrin 5A acylhydrolase (EC 3.7.1.12), encoded by PMEN_RS23120.
- 2 5-Aminolevulinate -> 2 H2O + H+ + Porphobilinogen in the cytosol. 5-aminolevulinate hydro-lyase (adding 5-aminolevulinate and cyclizing; porphobilinogen-forming) (EC 4.2.1.24), encoded by PMEN_RS01505.
- H2O + 4 Porphobilinogen -> 4 NH3 + Hydroxymethylbilane in the cytosol. porphobilinogen:(4-[2-carboxyethyl]-3-[carboxymethyl]pyrrol-2-yl)methyltransferase (hydrolysing) (EC 2.5.1.61, 4.3.1.8), encoded by PMEN_RS01410.
- Hydroxymethylbilane <-> H2O + UroporphyrinogenIII in the cytosol. Hydroxymethylbilane hydro-lyase(cyclizing) (EC 4.2.1.75), encoded by PMEN_RS01415.
- 4 H+ + UroporphyrinogenIII <-> 4 CO2 + CoproporphyrinogenIII in the cytosol. Uroporphyrinogen-III carboxy-lyase (EC 4.1.1.37), encoded by PMEN_RS02735.
- 2 S-Adenosyl-L-methionine + CoproporphyrinogenIII <-> 2 CO2 + 2 L-Methionine + ProtoporphyrinogenIX + 2 5'-Deoxyadenosine in the cytosol. coproporphyrinogen-III:S-adenosyl-L-methionine oxidoreductase(decarboxylating) (EC 1.3.98.3, 1.3.99.22), encoded by PMEN_RS13175.
- O2 + 2 H+ + CoproporphyrinogenIII <-> 2 H2O + 2 CO2 + ProtoporphyrinogenIX in the cytosol. Coproporphyrinogen:oxygen oxidoreductase(decarboxylating) (EC 1.3.3.3), encoded by PMEN_RS00295.
- 3 O2 + 2 ProtoporphyrinogenIX -> 6 H2O + 2 Protoporphyrin in the cytosol. Protoporphyrinogen-IX:oxygen oxidoreductase (EC 1.3.3.4), no gene assigned.
- Protoporphyrin + Fe2+ <-> Heme + 2 H+ in the cytosol. protoheme ferro-lyase (protoporphyrin-forming) (EC 4.99.1.1), encoded by PMEN_RS05390.
- H2O + Heme + Farnesyldiphosphate <-> PPi + H+ + hemeO in the cytosol. protoheme IX farnesyltransferase (EC 2.5.1.-), encoded by PMEN_RS00735.
- H+ + L-Threonine phosphate -> CO2 + (R)-1-Aminopropan-2-yl phosphate in the cytosol. L-threonine-O-3-phosphate carboxy-lyase (EC 4.1.1.81), encoded by PMEN_RS08810.
- ATP + (R)-1-Aminopropan-2-yl phosphate + Adenosylcobyric acid <-> ADP + Phosphate + H+ + Adenosyl cobinamide phosphate in the cytosol. adenosylcobyric acid:(R)-1-aminopropan-2-yl phosphate ligase (EC 6.3.1.10), encoded by PMEN_RS08805.
- ATP + Adenosyl cobinamide <-> ADP + H+ + Adenosyl cobinamide phosphate in the cytosol. Adenosyl cobinamide kinase (EC 2.7.1.156), encoded by PMEN_RS08820.
- GTP + Adenosyl cobinamide phosphate <-> PPi + H+ + Adenosylcobinamide-GDP in the cytosol. Adenosyl cobinamide phosphate guanyltransferase (EC 2.7.7.62), encoded by PMEN_RS08820.
- alpha-Ribazole + Adenosylcobinamide-GDP <-> H+ + GMP + Calomide in the cytosol. Adenosylcobalamin 5'-phosphate synthase (EC 2.7.8.26), encoded by PMEN_RS08835.
- GTP + Adenosyl cobinamide <-> GDP + H+ + Adenosyl cobinamide phosphate in the cytosol. rxn04413 (EC 2.7.1.156), encoded by PMEN_RS08820.
- 5-Aminolevulinate <-> L-Glutamate1-semialdehyde in the cytosol. (S)-4-Amino-5-oxopentanoate 4,5-aminomutase (EC 5.4.3.8), encoded by PMEN_RS18985.
- NADPH + H+ + L-Glutamyl-tRNA-Glu <-> NADP + L-Glutamate1-semialdehyde + tRNA-Glu in the cytosol. L-glutamate-semialdehyde: NADP+ oxidoreductase(L-glutamyl-tRNA(Glu)-forming) (EC 1.2.1.70), encoded by PMEN_RS05300.
- ATP + L-Glutamate + tRNA-Glu -> PPi + AMP + H+ + L-Glutamyl-tRNA-Glu in the cytosol. L-Glutamate:tRNA(Glu) ligase (AMP-forming) (EC 6.1.1.17, 6.1.1.24), encoded by PMEN_RS13795.
- 2 H+ + Cobalt-precorrin 8 <-> Cobyrinate in the cytosol. precorrin-8X methylmutase (EC 5.4.1.2, 5.4.99.60), encoded by PMEN_RS23040.
- FMNH2 + 2 Cob(II)yrinate diamide <-> FMN + 3 H+ + 2 Cob(I)yrinate diamide in the cytosol. cob(II)yrinic acid-a,c-diamide:FMN oxidoreductase (EC 1.16.8.1), encoded by PMEN_RS08800.
- ATP + H+ + Cob(I)yrinate diamide <-> Triphosphate + Adenosyl cobyrinate diamide in the cytosol. ATP:cob(I)yrinic acid-a,c-diamide Cobeta-adenosyltransferase (EC 2.5.1.17), encoded by PMEN_RS08790.
- ATP + H+ + Cobinamide <-> Triphosphate + Adenosyl cobinamide in the cytosol. ATP:cobinamide Cobeta-adenosyltransferase (EC 2.5.1.17), encoded by PMEN_RS08790.
- ATP + 1-Aminopropan-2-ol + Adenosylcobyric acid <-> ADP + Phosphate + H+ + Adenosyl cobinamide in the cytosol. adenosylcobyric acid:(R)-1-aminopropan-2-ol ligase (ADP-forming) (EC 6.3.1.10), encoded by PMEN_RS08805.
- 4 H2O + 4 ATP + 4 L-Glutamine + Adenosyl cobyrinate diamide <-> 4 ADP + 4 Phosphate + 4 L-Glutamate + 4 H+ + Adenosylcobyric acid in the cytosol. adenosylcobyric acid synthase (glutamine-hydrolysing) (EC 6.3.5.10), encoded by PMEN_RS08815.
- Nicotinate ribonucleotide + Dimethylbenzimidazole <-> H+ + Niacin + alpha-Ribazole 5'-phosphate in the cytosol. Nicotinate-nucleotide:dimethylbenzimidazole phospho-D-ribosyltransferase (EC 2.4.2.21), encoded by PMEN_RS08825.
- H2O + alpha-Ribazole 5'-phosphate -> Phosphate + alpha-Ribazole in the cytosol. alpha-ribazole 5-phosphate phosphatase (EC 3.1.3.73), encoded by PMEN_RS08830.
- 2 H+ + Siroheme <-> Sirohydrochlorin + Fe2+ in the cytosol. S-Adenosyl-L-methionine:uroporphyrin-III C-methyltransferase (EC 4.99.1.4), encoded by PMEN_RS12025.
- O2 + 4 H+ + 4 Fe2+ <-> 2 H2O + 4 fe3 in the cytosol. Fe(II):oxygen oxidoreductase (EC 1.16.3.1), encoded by PMEN_RS06330.
- 3 H+ + Precorrin 8 <-> Hydrogenobyrinate in the cytosol. Precorrin 8X 11,12-methylmutase (EC 5.4.1.2, 5.4.99.61), encoded by PMEN_RS23040.
- NAD + Precorrin 2 -> NADH + 2 H+ + Sirohydrochlorin in the cytosol. S-Adenosyl-L-methionine:uroporphyrin-III C-methyltransferase (EC 1.3.1.76), no gene assigned.

Genes: PMEN_RS23095, PMEN_RS02735, PMEN_RS23125, PMEN_RS08805, PMEN_RS23045, PMEN_RS01410, PMEN_RS01415, PMEN_RS08790, PMEN_RS13795, PMEN_RS01505, PMEN_RS08810, PMEN_RS08820, PMEN_RS18985, PMEN_RS08815, PMEN_RS23040, PMEN_RS13175, PMEN_RS00735, PMEN_RS23120, PMEN_RS08800, PMEN_RS08830, PMEN_RS00295, PMEN_RS08835, PMEN_RS23050, PMEN_RS06330, PMEN_RS08825, PMEN_RS12025, PMEN_RS05300, PMEN_RS05390

Subsystem: Porphyrin and chlorophyll metabolism